Cardiolipin Biosynthesis CL(10:0/14:1(11Z)/22:1(9Z)/24:1(9Z)) (SMP0003693, PW004491)

Organism: Saccharomyces cerevisiae
Category: Metabolite Pathway / Metabolic

Summary
The biosynthesis of cardiolipin (CL) begins in the endoplasmic reticulum. Glycerone phosphate interacts with an NADPH resulting in the release of NADP and glycerol 3-phosphate. Glycerol 3-phosphate reacts with glycerol-3-phosphate O-acyltransferase resulting in the release of 1-acyl-sn-glycerol 3-phosphate (lysophosphatidic acid or LysoPA). The resulting compound reacts with an acyl-CoA via lysophosphatidate acyltransferase, resulting in the release of a phosphatidic acid (PA or 1,2-diacyl-sn-glycerol 3-phosphate). Phosphatidic acid is transported to the mitochondrial outer membrane. Once in, it gets transported into the mitochondrial inner membrane. The phosphatidic acid reacts with cytidine triphosphate through a phosphatidate cytidyltransferase resulting in the release of a CDP-diacylglycerol (CDP-DG). The resulting compound reacts with a glycerol 3-phosphate through a CDP-diacylglycerol-glycerol-3-phosphate 3-phosphatidyltransferase resulting in the release of cytidine monophosphate and phosphatidylglycerophosphate (PGP). PGP reacts with phosphatidylglycerophosphatase GEP4 resulting in the release of phosphatidylglycerol (PG). PG reacts with a CDP-DG through a cardiolipin synthase resulting in the release of CL and cytidine monophosphate. Cardiolipin remodelling begins with the removal of an acyl chain to form 1-monolysocardiolipin (1-MLCL) via the lipase Cld1p. This is followed by the enzyme Taz1p transferring an acyl chain from a phospholipid (e.g. phosphatidylcholine) to reform cardiolipin.

Proteins
Glycerol-3-phosphate O-acyltransferase 2 (GPT2, P36148); Glycerol-3-phosphate O-acyltransferase 1 (SCT1, P32784); acyl-CoA:lyso-phospholipid acyltransferase (ALE1, Q08548); Probable 1-acyl-sn-glycerol-3-phosphate acyltransferase (SLC1, P33333); Lipase 4 (TGL4, P36165); Lysophosphatidic acid:oleoyl-CoA acyltransferase 1 (LOA1, Q06508); Lipase 5 (TGL5, Q12043); CDP-diacylglycerol--glycerol-3-phosphate 3-phosphatidyltransferase (PGS1, P25578); Phosphatidate cytidylyltransferase, mitochondrial (TAM41, P53230); Phosphatidylglycerophosphatase GEP4, mitochondrial (GEP4, P38812); Protein UPS1, mitochondrial (UPS1, Q05776); Mitochondrial distribution and morphology protein 34 (MDM34, P53083); Phosphatidate cytidylyltransferase (CDS1, P38221); Mitochondrial distribution and morphology protein 35 (MDM35, O60200); Maintenance of mitochondrial morphology protein 1 (MMM1, P41800); Mitochondrial distribution and morphology protein 10 (MDM10, P18409); Mitochondrial distribution and morphology protein 12 (MDM12, Q92328); Cardiolipin synthase (CMP-forming) (CRD1, Q07560); lipase Cldp1 (CENPK1137D_3078, N1P9W4); transacylase Taz1p (CENPK1137D_1833, N1NWI7)

Metabolites
(2E)-Hexadecenoyl-CoA; 1-MLCL(0:0/16:0/16:0/16:0); 1-palmitoylglycerol 3-phosphate; 2-MLCL(16:0/16:0/16:0/0:0); CDP-DG(10:0/14:1(11Z)); CDP-DG(22:1(9Z)/24:1(9Z)); CL(10:0/14:1(11Z)/22:1(9Z)/24:1(9Z)); Coenzyme A; Cytidine monophosphate; Cytidine triphosphate; Glycerol 3-phosphate; Glycerone phosphate; Hydrogen Ion; NADP; NADPH; PA(10:0/14:1(11Z)); PG(16:0/16:0); PGP(16:0/16:0); Palmityl-CoA; Phosphate; Pyrophosphate; Water

Reactions and transport
1. Hydrogen Ion + Glycerone phosphate + NADPH => NADP + Glycerol 3-phosphate
2. (2E)-Hexadecenoyl-CoA + Glycerol 3-phosphate => Coenzyme A + 1-palmitoylglycerol 3-phosphate; catalysed by Glycerol-3-phosphate O-acyltransferase (GPT2, SCT1)
3. Palmityl-CoA + 1-palmitoylglycerol 3-phosphate => Coenzyme A + PA(10:0/14:1(11Z)); catalysed by oleoyl-CoA: lysophosphatidate acyltransferase (LOA1, ALE1, TGL4, SLC1, TGL5)
4. Transport: PA(10:0/14:1(11Z)) [Endoplasmic Reticulum] => PA(10:0/14:1(11Z)) [Mitochondrial Outer Membrane]; transporter: ERMES COMPLEX (MMM1, MDM12, MDM10, MDM34)
5. Transport: PA(10:0/14:1(11Z)) [Mitochondrial Outer Membrane] => PA(10:0/14:1(11Z)) [Inner Membrane]; transporter: Ups1/Mdm35p heterodimer (UPS1, MDM35)
6. Cytidine triphosphate + Hydrogen Ion + PA(10:0/14:1(11Z)) => CDP-DG(10:0/14:1(11Z)) + Pyrophosphate; catalysed by Phosphatidate cytidylyltransferase (CDS1, TAM41); EC 2.7.7.41
7. CDP-DG(10:0/14:1(11Z)) + Glycerol 3-phosphate => Cytidine monophosphate + PGP(16:0/16:0) + Hydrogen Ion; catalysed by CDP-diacylglycerol--glycerol-3-phosphate 3-phosphatidyltransferase (PGS1); EC 2.7.8.5
8. Water + PGP(16:0/16:0) => PG(16:0/16:0) + Phosphate; catalysed by Phosphatidylglycerophosphatase GEP4, mitochondrial (GEP4); EC 3.1.3.27
9. CDP-DG(22:1(9Z)/24:1(9Z)) + PG(16:0/16:0) => Cytidine monophosphate + Hydrogen Ion + CL(10:0/14:1(11Z)/22:1(9Z)/24:1(9Z)); catalysed by Cardiolipin synthase (CMP-forming) (CRD1); EC 2.7.8.41
10. CL(10:0/14:1(11Z)/22:1(9Z)/24:1(9Z)) => CL(10:0/14:1(11Z)/22:1(9Z)/24:1(9Z)) (the change is not specified)
11. CL(10:0/14:1(11Z)/22:1(9Z)/24:1(9Z)) => 1-MLCL(0:0/16:0/16:0/16:0); catalysed by lipase Cldp1 (CENPK1137D_3078)
12. 1-MLCL(0:0/16:0/16:0/16:0) => 2-MLCL(16:0/16:0/16:0/0:0)
13. 2-MLCL(16:0/16:0/16:0/0:0) => 2-MLCL(16:0/16:0/16:0/0:0) (the change is not specified)
14. 2-MLCL(16:0/16:0/16:0/0:0) => CL(10:0/14:1(11Z)/22:1(9Z)/24:1(9Z)); catalysed by transacylase Taz1p (CENPK1137D_1833)

References
PMID 8196651, PMID 7961476, PMID 15210723, PMID 7476212, PMID 8789261, PMID 9169874, PMID 11544256, PMID 8196765, PMID 24374639, PMID 7608137, PMID 1332308, PMID 8972579, PMID 8203164